One subsystem of Haemophilus influenzae Rd KW20 (ModelSEED/ProjectNotebooks), a genome-scale metabolic model of Haemophilus influenzae Rd KW20: 4 reactions and 5 genes.
The model file names no subsystems; reactions are grouped by the subsystem or pathway that their identifiers have in BiGG, VMH, KEGG or MetaCyc, so a group may be only a fragment of its pathway.

1. Biotin:CoA ligase (AMP-forming), EC 6.2.1.11, 6.3.4.10, 6.3.4.11
   Biotinyl-5-AMP + PPi => BIOT + ATP + H+  (cytosol)
   Genes: peg_209

2. 6-Carboxyhexanoyl-CoA:L-alanine C-carboxyhexanoyltransferase, EC 2.3.1.47
   L-Alanine + Pimeloyl-CoA + H+ => 8-Amino-7-oxononanoate + CO2 + CoA  (cytosol)
   Genes: peg_1480

3. S-Adenosyl-L-methionine:8-amino-7-oxononanoate aminotransferase, EC 2.6.1.62
   S-Adenosyl-L-methionine + 8-Amino-7-oxononanoate <=> 7-8-Diaminononanoate + S-Adenosyl-4-methylthio-2-oxobutanoate  (cytosol)
   Genes: peg_1481

4. 7,8-Diaminononanoate:carbon-dioxide cyclo-ligase, EC 6.3.3.3
   7-8-Diaminononanoate + ATP + CO2 => Phosphate + 3 H+ + ADP + Dethiobiotin  (cytosol)
   Genes: peg_1477 or peg_1379

Subsystem: Biotin metabolism